Terpenoid backbone biosynthesis in Corynebacterium sp. HMSC05H05
Subsystem of 1581119.0 (lanl/friendlyNets), a genome-scale metabolic model of Corynebacterium sp. HMSC05H05. It holds 15 reactions and 9 genes.
The model file names no subsystems; reactions are grouped by the subsystem or pathway that their identifiers have in BiGG, VMH, KEGG or MetaCyc, so a group may be only a fragment of its pathway.

1. 1-Deoxy-D-xylulose-5-phosphate isomeroreductase, EC 1.1.1.267
   2-C-methyl-D-erythritol4-phosphate + NADP <=> 1-deoxy-D-xylulose5-phosphate + NADPH + H+  (cytosol)
   Genes: WP_070474104.1

2. CTP: 2-C-Methyl-D-erythritol 4-phosphate cytidylyltransferase, EC 2.7.7.60
   CTP + 2-C-methyl-D-erythritol4-phosphate => PPi + 4--cytidine5-diphospho-2-C-methyl-D-erythritol  (cytosol)
   Genes: WP_083290218.1

3. ATP:4-(Cytidine 5'-diphospho)-2-C-methyl-D-erythritol 2-phosphotransferase, EC 2.7.1.148
   4--cytidine5-diphospho-2-C-methyl-D-erythritol + ATP => ADP + H+ + 2-phospho-4--cytidine5-diphospho-2-C-methyl-D-erythritol  (cytosol)
   Genes: WP_070472790.1

4. 2-Phospho-4-(cytidine 5'-diphospho)-2-C-methyl-D-erythritol CMP-lyase (cyclizing), EC 4.6.1.12
   2-phospho-4--cytidine5-diphospho-2-C-methyl-D-erythritol <=> 2-C-methyl-D-erythritol2-4-cyclodiphosphate + CMP  (cytosol)
   Genes: WP_070474676.1

5. (E)-4-hydroxy-3-methylbut-2-en-1-yl-diphosphate:oxidized ferredoxinoxidoreductase (hydrating), EC 1.17.7.1
   2 H+ + 2-C-methyl-D-erythritol2-4-cyclodiphosphate + 2 Reducedferredoxin => H2O + 1-Hydroxy-2-methyl-2-butenyl 4-diphosphate + 2 Oxidizedferredoxin  (cytosol)

6. 1-hydroxy-2-methyl-2-(E)-butenyl 4-diphosphate reductase (dmpp), EC 1.17.1.2
   1-Hydroxy-2-methyl-2-butenyl 4-diphosphate + NADH + H+ => DMAPP + H2O + NAD  (cytosol)
   Genes: WP_070472579.1

7. Dimethylallyl-diphosphate:isopentenyl-diphosphate, EC 2.5.1.1
   Isopentenyldiphosphate + DMAPP => PPi + H+ + Geranyldiphosphate  (cytosol)

8. geranyl-diphosphate:isopentenyl-diphosphate transtransferase (adding 7 isopentenyl units), EC 2.5.1.84
   Geranyldiphosphate + 7 Isopentenyldiphosphate => 7 PPi + 7 H+ + Solanesyl diphosphate  (cytosol)
   Genes: WP_070474787.1

9. Z-farnesyl diphosphate synthase, EC 2.5.1.68
   Isopentenyldiphosphate + Geranyldiphosphate => PPi + H+ + (2Z,6E)-Farnesyl diphosphate  (cytosol)
   Genes: WP_070472615.1

10. (2Z,6E)-farnesyl-diphosphate:isopentenyl-diphosphate farnesylcistransferase (adding 7 isopentenyl units), EC 2.5.1.86
   (2Z,6E)-Farnesyl diphosphate + 7 Isopentenyldiphosphate => (2Z,6Z,10Z,14Z,18Z,22Z,26Z,30Z,34E)-Decaprenyl diphosphate + 7 PPi + 7 H+  (cytosol)
   Genes: WP_070473102.1

11. Geranyl-diphosphate:isopentenyl-diphosphate geranyltrans-transferase, EC 2.5.1.10
   Isopentenyldiphosphate + Geranyldiphosphate => PPi + H+ + Farnesyldiphosphate  (cytosol)

12. trans,trans-Farnesyl-diphosphate:isopentenyl-diphosphate farnesyltranstransferase, EC 2.5.1.29
   Isopentenyldiphosphate + Farnesyldiphosphate => Geranylgeranyl diphosphate + PPi + H+  (cytosol)
   Genes: WP_246815248.1

13. geranylgeranyl-diphosphate:isopentenyl-diphosphate transferase (adding 2 isopentenyl units), EC 2.5.1.82
   2 Isopentenyldiphosphate + Geranylgeranyl diphosphate => 2 PPi + 2 H+ + all-trans-Hexaprenyl diphosphate  (cytosol)

14. isopentenyl-diphosphate:NAD(P)+ oxidoreductase, EC 1.17.1.2
   NADPH + H+ + 1-Hydroxy-2-methyl-2-butenyl 4-diphosphate => H2O + NADP + Isopentenyldiphosphate  (cytosol)
   Genes: WP_070472579.1

15. (2E,6E)-farnesyl-diphosphate:isopentenyl-diphosphate cistransferase (adding 8 isopentenyl units), EC 2.5.1.31
   7 Isopentenyldiphosphate + trans,trans,cis-Geranylgeranyl diphosphate => 7 PPi + 7 H+ + Bactoprenyl diphosphate  (cytosol)

Genes: WP_246815248.1, WP_070474104.1, WP_070474676.1, WP_070472790.1, WP_070472579.1, WP_083290218.1, WP_070474787.1, WP_070473102.1, WP_070472615.1